SRR9206046.asm1 (Gibbons-Lab/2021_microbiome_course_data): Galactose metabolism
Organism: an organism or community that the file does not name
4 reactions and 3 genes.
The model file names no subsystems; reactions are grouped by the subsystem or pathway that their identifiers have in BiGG, VMH, KEGG or MetaCyc, so a group may be only a fragment of its pathway.

1. CT6PT
   CTP + D-Tagatose 6-phosphate => CDP + H+ + D-Tagatose 1,6-biphosphate  (cytosol)
   Genes: k141_0_105

2. Aldose 1-epimerase (galactose) (GALM2), EC 5.1.3.3
   Beta D-Galactose => D-Galactose  (cytosol)
   Genes: k141_42_22

3. Raffinose galactohydrolase (RAFGH), EC 3.2.1.22
   H2O + Raffinose => D-Galactose + Sucrose  (cytosol)
   Genes: k141_63_6

4. UT6PT
   D-Tagatose 6-phosphate + UTP => H+ + D-Tagatose 1,6-biphosphate + UDP  (cytosol)
   Genes: k141_0_105

Genes: k141_0_105, k141_42_22, k141_63_6